Sulfur cycle - Candidatus Nitrospira kreftii
KEGG pathway nkf01320
Organism: Candidatus Nitrospira kreftii (Prokaryotes > Bacteria > Nitrospirota > Nitrospira)
Genes are placed on KEGG's reference pathway by orthology. The organism may not use every step.
Class: Pathway map

[Assimilatory sulfate reduction, sulfate => H2S (module M00176, complete in this genome)]
1. Sulfate => Adenylyl sulfate. ATP + Sulfate <=> Diphosphate + Adenylyl sulfate (R00529, EC 2.7.7.4). Catalysed by bifunctional enzyme CysN/CysC: Nkreftii_003590; sulfate adenylyltransferase subunit 2: Nkreftii_000597, Nkreftii_003591.
2. Adenylyl sulfate => 3'-Phosphoadenylyl sulfate. ATP + Adenylyl sulfate <=> ADP + 3'-Phosphoadenylyl sulfate (R00509, EC 2.7.1.25). Catalysed by adenylylsulfate kinase: Nkreftii_000325, Nkreftii_001215; bifunctional enzyme CysN/CysC: Nkreftii_003590.
3. 3'-Phosphoadenylyl sulfate => Sulfite. Thioredoxin + 3'-Phosphoadenylyl sulfate <=> Thioredoxin disulfide + Sulfite + Adenosine 3',5'-bisphosphate (R02021, EC 1.8.4.8). Catalysed by phosphoadenosine phosphosulfate reductase: Nkreftii_003593.
4. Sulfite => Hydrogen sulfide. Hydrogen sulfide + 6 Oxidized ferredoxin + 3 H2O <=> Sulfite + 6 Reduced ferredoxin + 6 H+ (R00859, EC 1.8.7.1). Catalysed by sulfite reductase (ferredoxin): Nkreftii_003594.

[Further reactions]
  Thiosulfate => Tetrathionate. 2 Thiosulfate + 2 Ferricytochrome c <=> Tetrathionate + 2 Ferrocytochrome c (R00029, EC 1.8.2.2). Catalysed by thiosulfate dehydrogenase: Nkreftii_000127.
  Thiosulfate => Sulfate. Thiosulfate + 5 H2O + 8 Ferricytochrome c <=> 2 Sulfate + 8 Ferrocytochrome c + 10 H+ (R10151). Catalysed by sulfane dehydrogenase subunit SoxC: Nkreftii_000668; S-disulfanyl-L-cysteine oxidoreductase SoxD: Nkreftii_000669.
  Hydrogen sulfide => L-Cysteine. O-Acetyl-L-serine + Hydrogen sulfide <=> L-Cysteine + Acetate (R00897, EC 2.5.1.47). Catalysed by cysteine synthase: Nkreftii_001627.

[Modules complete in this genome]
  Cysteine biosynthesis, serine => cysteine (M00021)
  Assimilatory sulfate reduction, sulfate => H2S (M00176)
